BiGGr 562_10888: Membrane Lipid Metabolism
Organism: Escherichia coli (genome 562.10888)
29 reactions and 9 genes.
The model file names no subsystems; reactions are grouped by the subsystem or pathway that their identifiers have in BiGG, VMH, KEGG or MetaCyc, so a group may be only a fragment of its pathway.

1. 3-cis-2-trans-enoyl-CoA isomerase (CTECOAI8), EC 5.3.3.8
   oleoyl-CoA(4-) <=> trans-2-octadecenoyl-CoA(4-)  (cytosol)
   Genes: OOACHKCM_03833

2. 3-hydroxyacyl-CoA dehydratase (3-hydroxyoctadecanoyl-CoA) (ECOAH8), EC 4.2.1.134, 4.2.1.17
   (3S)-3-hydroxyoctadecanoyl-CoA(4-) <=> H2O + trans-2-octadecenoyl-CoA(4-)  (cytosol)
   Genes: OOACHKCM_02200 or OOACHKCM_03833

3. 3-cis-2-trans-enoyl-CoA isomerase (CTECOAI6), EC 5.3.3.8
   (9Z)-myristoleoyl-CoA(4-) <=> trans-tetradec-2-enoyl-CoA(4-)  (cytosol)
   Genes: OOACHKCM_03833

4. 3-hydroxyacyl-CoA dehydratase (3-hydroxytetradecanoyl-CoA) (ECOAH6), EC 4.2.1.17, 4.2.1.74
   (S)-3-hydroxytetradecanoyl-CoA(4-) <=> H2O + trans-tetradec-2-enoyl-CoA(4-)  (cytosol)
   Genes: OOACHKCM_02200 or OOACHKCM_03833

5. 3-cis-2-trans-enoyl-CoA isomerase (CTECOAI7), EC 5.3.3.8
   palmitoleoyl-CoA(4-) <=> (E)-hexadec-2-enoyl-CoA(4-)  (cytosol)
   Genes: OOACHKCM_03833

6. 3-hydroxyacyl-CoA dehydratase (3-hydroxyhexadecanoyl-CoA) (ECOAH7), EC 4.2.1.17, 4.2.1.74
   (S)-3-hydroxypalmitoyl-CoA(4-) <=> H2O + (E)-hexadec-2-enoyl-CoA(4-)  (cytosol)
   Genes: OOACHKCM_02200 or OOACHKCM_03833

7. 3-hydroxyacyl-CoA dehydratase (3-hydroxydecanoyl-CoA) (ECOAH4), EC 4.2.1.17, 4.2.1.74
   (S)-3-hydroxydecanoyl-CoA(4-) <=> trans-dec-2-enoyl-CoA(4-) + H2O  (cytosol)
   Genes: OOACHKCM_02200 or OOACHKCM_03833

8. acetyl-CoA carboxylase (ACCOAC), EC 6.4.1.2
   acetyl-CoA(4-) + ATP(4-) + hydrogencarbonate => ADP(3-) + hydron + malonyl-CoA(5-) + phosphate  (cytosol)
   Genes: OOACHKCM_02176 and OOACHKCM_03184 and OOACHKCM_03185 and OOACHKCM_04600

9. 3-hydroxyacyl-CoA dehydrogenase (3-oxotetradecanoyl-CoA) (HACD6i), EC 1.1.1.211, 1.1.1.35
   3-oxotetradecanoyl-CoA(4-) + hydron + NADH(2-) <=> (S)-3-hydroxytetradecanoyl-CoA(4-) + NAD(1-)  (cytosol)
   Genes: OOACHKCM_03833 or OOACHKCM_02200

10. 3-hydroxyacyl-CoA dehydrogenase (3-oxodecanoyl-CoA) (HACD4), EC 1.1.1.211, 1.1.1.35
   3-oxodecanoyl-CoA(4-) + hydron + NADH(2-) <=> (S)-3-hydroxydecanoyl-CoA(4-) + NAD(1-)  (cytosol)
   Genes: OOACHKCM_03833 or OOACHKCM_02200

11. 3-hydroxyacyl-CoA dehydrogenase (3-oxododecanoyl-CoA) (HACD5), EC 1.1.1.211, 1.1.1.35
   3-oxolauroyl-CoA(4-) + hydron + NADH(2-) <=> (S)-3-hydroxylauroyl-CoA(4-) + NAD(1-)  (cytosol)
   Genes: OOACHKCM_03833 or OOACHKCM_02200

12. 3-hydroxyacyl-CoA dehydratase (3-hydroxydodecanoyl-CoA) (ECOAH5), EC 4.2.1.17, 4.2.1.74
   (S)-3-hydroxylauroyl-CoA(4-) <=> trans-dodec-2-enoyl-CoA(4-) + H2O  (cytosol)
   Genes: OOACHKCM_02200 or OOACHKCM_03833

13. 3-hydroxyacyl-CoA dehydrogenase (3-oxohexadecanoyl-CoA) (HACD7), EC 1.1.1.211, 1.1.1.35
   3-oxopalmitoyl-CoA(4-) + hydron + NADH(2-) <=> (S)-3-hydroxypalmitoyl-CoA(4-) + NAD(1-)  (cytosol)
   Genes: OOACHKCM_02200 or OOACHKCM_03833

14. 3-hydroxyacyl-CoA dehydrogenase (acetoacetyl-CoA) (HACD1i), EC 1.1.1.35
   acetoacetyl-CoA(4-) + hydron + NADH(2-) <=> (S)-3-hydroxybutanoyl-CoA(4-) + NAD(1-)  (cytosol)
   Genes: OOACHKCM_03833 or OOACHKCM_02200

15. 3-hydroxyacyl-CoA dehydratase (3-hydroxybutanoyl-CoA) (ECOAH1), EC 4.2.1.150, 4.2.1.17, 4.2.1.55
   (S)-3-hydroxybutanoyl-CoA(4-) <=> crotonoyl-CoA(4-) + H2O  (cytosol)
   Genes: OOACHKCM_02200 or OOACHKCM_03833

16. 3-hydroxyacyl-CoA dehydrogenase (3-oxohexanoyl-CoA) (HACD2i), EC 1.1.1.211, 1.1.1.35
   3-oxohexanoyl-CoA(4-) + hydron + NADH(2-) <=> (S)-3-hydroxyhexanoyl-CoA(4-) + NAD(1-)  (cytosol)
   Genes: OOACHKCM_03833 or OOACHKCM_02200

17. 3-hydroxyacyl-CoA dehydratase (3-hydroxyhexanoyl-CoA) (ECOAH2), EC 4.2.1.17, 4.2.1.74
   (S)-3-hydroxyhexanoyl-CoA(4-) <=> H2O + trans-hex-2-enoyl-CoA(4-)  (cytosol)
   Genes: OOACHKCM_02200 or OOACHKCM_03833

18. 3-hydroxyacyl-CoA dehydrogenase (3-oxooctanoyl-CoA) (HACD3), EC 1.1.1.211, 1.1.1.35
   3-oxooctanoyl-CoA(4-) + hydron + NADH(2-) <=> (S)-3-hydroxyoctanoyl-CoA(4-) + NAD(1-)  (cytosol)
   Genes: OOACHKCM_03833 or OOACHKCM_02200

19. 3-hydroxyacyl-CoA dehydratase (3-hydroxyoctanoyl-CoA) (ECOAH3), EC 4.2.1.17, 4.2.1.74
   (S)-3-hydroxyoctanoyl-CoA(4-) <=> H2O + trans-oct-2-enoyl-CoA(4-)  (cytosol)
   Genes: OOACHKCM_02200 or OOACHKCM_03833

20. 3-hydroxyacyl-CoA dehydrogenase (3-oxooctadecanoyl-CoA), peroxisomal (HACD8), EC 1.1.1.35
   3-oxooctadecanoyl-CoA(4-) + hydron + NADH(2-) <=> (3S)-3-hydroxyoctadecanoyl-CoA(4-) + NAD(1-)  (cytosol)
   Genes: OOACHKCM_03833 or OOACHKCM_02200

21. acetyl-CoA C-acyltransferase (tetradecanoyl-CoA) (r) (ACACT12)
   acetyl-CoA(4-) + myristoyl-CoA(4-) <=> 3-oxopalmitoyl-CoA(4-) + coenzyme A(4-)  (cytosol)
   Genes: OOACHKCM_02201 or OOACHKCM_03832

22. acetyl-CoA C-acyltransferase (butanoyl-CoA) (r) (ACACT2r), EC 2.3.1.16, 2.3.1.9
   acetyl-CoA(4-) + butyryl-CoA(4-) <=> 3-oxohexanoyl-CoA(4-) + coenzyme A(4-)  (cytosol)
   Genes: OOACHKCM_02201 or OOACHKCM_03832

23. acetyl-CoA C-acyltransferase (hexanoyl-CoA) (r) (ACACT3r), EC 2.3.1.9
   acetyl-CoA(4-) + hexanoyl-CoA(4-) <=> 3-oxooctanoyl-CoA(4-) + coenzyme A(4-)  (cytosol)
   Genes: OOACHKCM_02201 or OOACHKCM_03832

24. acetyl-CoA C-acyltransferase (octanoyl-CoA) (r) (ACACT4r), EC 2.3.1.16, 2.3.1.9
   acetyl-CoA(4-) + octanoyl-CoA(4-) <=> 3-oxodecanoyl-CoA(4-) + coenzyme A(4-)  (cytosol)
   Genes: OOACHKCM_02201 or OOACHKCM_03832

25. acetyl-CoA C-acyltransferase (decanoyl-CoA) (r) (ACACT5r), EC 2.3.1.9
   acetyl-CoA(4-) + decanoyl-CoA(4-) <=> 3-oxolauroyl-CoA(4-) + coenzyme A(4-)  (cytosol)
   Genes: OOACHKCM_03832 or OOACHKCM_02201

26. acetyl-CoA C-acyltransferase (dodecanoyl-CoA) (r) (ACACT9)
   acetyl-CoA(4-) + lauroyl-CoA(4-) <=> 3-oxotetradecanoyl-CoA(4-) + coenzyme A(4-)  (cytosol)
   Genes: OOACHKCM_02201 or OOACHKCM_03832

27. acetyl-CoA C-acetyltransferase (ACACT1r), EC 2.3.1.9
   2 acetyl-CoA(4-) <=> acetoacetyl-CoA(4-) + coenzyme A(4-)  (cytosol)
   Genes: OOACHKCM_02201 or OOACHKCM_03832

28. acetyl-CoA acyltransferase (hexadecanoyl-CoA), (r) (ACACT8r)
   3-oxooctadecanoyl-CoA(4-) + coenzyme A(4-) <=> acetyl-CoA(4-) + palmitoyl-CoA(4-)  (cytosol)
   Genes: OOACHKCM_02201 or OOACHKCM_03832

29. acetyl-CoA:oxalate CoA-transferase (ACOXT)
   acetyl-CoA(4-) + oxalate(2-) <=> acetate + oxalyl-CoA(5-)  (cytosol)
   Genes: OOACHKCM_02229

Genes: OOACHKCM_02200, OOACHKCM_03833, OOACHKCM_02176, OOACHKCM_03184, OOACHKCM_03185, OOACHKCM_04600, OOACHKCM_02201, OOACHKCM_03832, OOACHKCM_02229